plant cell wall attachment in Ralstonia pseudosolanacearum GMI1000
Subsystem of Ralstonia solanacearum GMI1000 iRP1476 (SysBioInra/RBApy), a genome-scale metabolic model of Ralstonia pseudosolanacearum GMI1000. It holds 16 reactions and 44 genes.

1. Plant cell wall binding Expansin
   Protein Expansin like + Cellulose → Complex cellulose Expansin LPS  (extracellular)
   Genes: RSc0818

2. Plant cell wall binding RSc3188
   Protein RSc3188 hemagglutinin like + Plant Cell Wall generic structure → Plant Cell Wall generic structure bounded to bacterial cell LPS via the protein  (extracellular)
   Genes: RSc3188

3. Plant cell wall binding RSc0246 act
   Plant Cell Wall generic structure + Protein RSc0246 putative calcium binding hemolysin activated → Plant Cell Wall generic structure bounded to the protein RSc0246 in activated form  (extracellular)
   Genes: RSc0246

4. Plant cell wall binding RSp0294 act
   Protein RSp0294 putative calcium binding hemolysin activated + Plant Cell Wall generic structure → Plant Cell Wall generic structure bounded to the protein RSp0294 in activated form  (extracellular)
   Genes: RSp0294

5. L fucose binding lectin RSL
   Plant Cell Wall generic structure including L Fucose + Protein_Rsl → Plant Cell Wall generic structure including L Fucose bounded to the lectine Rsl  (extracellular)
   Genes: RSc2107

6. Plant cell wall binding RSp1071
   Protein RSp1071 hemagglutinin like + Plant Cell Wall generic structure → Plant Cell Wall generic structure bounded to bacterial cell LPS via the protein  (extracellular)
   Genes: RSp1071

7. Plant cell wall binding adhesin
   Plant Cell Wall generic structure + Protein RSp1073 hemagglutinin like → Plant Cell Wall generic structure bounded to bacterial cell LPS via the protein  (extracellular)
   Genes: RSp1073

8. Plant cell wall binding RSc0249 act
   Protein RSc0249 putative calcium binding hemolysin activated + Plant Cell Wall generic structure → Plant Cell Wall generic structure bounded to the protein RSc0249 in activated form  (extracellular)
   Genes: RSc0249

9. Plant cell wall binding RSp0295 act
   Plant Cell Wall generic structure + Protein RSp0295 putative calcium binding hemolysin activated → Plant Cell Wall generic structure bounded to the protein RSp0295 in activated form  (extracellular)
   Genes: RSp0295

10. Plant cell wall binding RSc0102 act
   Plant Cell Wall generic structure + Protein RSc0102 putative calcium binding hemolysin activated → Plant Cell Wall generic structure bounded to the protein RSc0102 in activated form  (extracellular)
   Genes: RSc0102

11. Plant cell wall binding RSp1180 act
   Protein RSp1180 adhesin like protein pili associated activated + Plant Cell Wall generic structure → Plant Cell Wall generic structure bounded to bacterial cell pili via the protein  (extracellular)
   Genes: (RSc1213 and RSc1786 and RSc0718 and RSc0719 and RSp1180 and RSc0717 and RSc0722 and RSc0716 and RSc2971 and RSc0724 and RSc0723 and RSc2973 and RSc0726 and RSc2972 and RSc0725 and RSc2975 and RSc2974 and RSc0727 and RSc0557 and RSc2826 and RSc0558 and RSc2827 and RSc2825 and RSc0720) or (RSc1213 and RSc1786 and RSp1290 and RSp1291 and RSp1287 and RSp1180 and RSc2971 and RSc2973 and RSp1289 and RSc2972 and RSp1288 and RSc2975 and RSc2974 and RSc0557 and RSc2826 and RSc0558 and RSc2827 and RSc2825)

12. Plant cell wall binding RSc0104 act
   Plant Cell Wall generic structure + Protein RSc0104 putative calcium binding hemolysin activated → Plant Cell Wall generic structure bounded to the protein RSc0104 in activated form  (extracellular)
   Genes: RSc0104

13. Plant cell wall binding RSp0540
   Protein RSp0540 hemagglutinin like + Plant Cell Wall generic structure → Plant Cell Wall generic structure bounded to bacterial cell LPS via the protein  (extracellular)
   Genes: RSp0540

14. D Mannose binding lectin RSIIL
   Plant Cell Wall generic structure including D Mannose + Protein_Rsl2 → Plant Cell Wall generic structure including D Mannose bounded to the lectine Rsl2  (extracellular)
   Genes: RSc3288

15. Plant cell wall binding RSp1539
   Plant Cell Wall generic structure + Protein RSp1539 hemagglutinin like → Plant Cell Wall generic structure bounded to bacterial cell LPS via the protein  (extracellular)
   Genes: RSp1539

16. Plant cell wall binding RSp1545
   Protein RSp1545 hemagglutinin like + Plant Cell Wall generic structure → Plant Cell Wall generic structure bounded to bacterial cell LPS via the protein  (extracellular)
   Genes: RSp1545